One subsystem of AGORA2 Cutibacterium acnes HL078PA1, a genome-scale metabolic model of Cutibacterium acnes HL078PA1, version 2.01: 4 reactions and 7 genes.

1. O-Acylcarnitine acylhydrolase
   Water + O-Acylcarnitine <-> R total + L-Carnitine + proton  (cytosol)
   Genes: WP_002518421.1

2. Acetyl Coenzyme A Carboxylase, EC 6.4.1.2
   Acetyl-CoA + ATP + Bicarbonate -> ADP + proton + Malonyl-CoA + hydrogenphosphate  (cytosol)
   Genes: WP_002526341.1

3. Malonyl Coenzyme A-Acp Transacylase, EC 2.3.1.85
   acyl carrier protein + Malonyl-CoA <-> Coenzyme A + Malonyl-[acyl-carrier protein]  (cytosol)
   Genes: HMPREF9569_RS03175 or HMPREF9569_RS07400

4. Acetyl Coenzyme A Acp Transacylase, EC 2.3.1.38
   acyl carrier protein + Acetyl-CoA <-> Acetyl-ACP + Coenzyme A  (cytosol)
   Genes: HMPREF9569_RS03170 and (HMPREF9569_RS03160 or HMPREF9569_RS07460)

Genes: WP_002518421.1, WP_002526341.1, HMPREF9569_RS03170, HMPREF9569_RS03160, HMPREF9569_RS07460, HMPREF9569_RS03175, HMPREF9569_RS07400

Subsystem: Fatty acid oxidation